# Cardiolipin Biosynthesis CL(10:0/12:0/i-19:0/i-22:0) (SMP0598763)

Organism: Rattus norvegicus
Category: Metabolite Pathway / Metabolic
Propagated by homology from SMP0176929

## Summary
Cardiolipin (CL) is an important component of the inner mitochondrial membrane where it constitutes about 20% of the total lipid composition. It is essential for the optimal function of numerous enzymes that are involved in mitochondrial energy metabolism (Wikipedia). Cardiolipin biosynthesis occurs mainly in the mitochondria, but there also exists an alternative synthesis route for CDP-diacylglycerol that takes place in the endoplasmic reticulum. This second route may supplement this pathway. All membrane-localized enzymes are coloured dark green in the image. First, dihydroxyacetone phosphate (or glycerone phosphate) from glycolysis is used by the cytosolic enzyme glycerol-3-phosphate dehydrogenase [NAD(+)] to synthesize sn-glycerol 3-phosphate. Second, the mitochondrial outer membrane enzyme glycerol-3-phosphate acyltransferase esterifies an acyl-group to the sn-1 position of sn-glycerol 3-phosphate to form 1-acyl-sn-glycerol 3-phosphate (lysophosphatidic acid or LPA). Third, the enzyme 1-acyl-sn-glycerol-3-phosphate acyltransferase converts LPA into phosphatidic acid (PA or 1,2-diacyl-sn-glycerol 3-phosphate) by esterifying an acyl-group to the sn-2 position of the glycerol backbone. PA is then transferred to the inner mitochondrial membrane to continue cardiolipin synthesis. Fourth, magnesium-dependent phosphatidate cytidylyltransferase catalyzes the conversion of PA into CDP-diacylglycerol. Fifth, CDP-diacylglycerol--glycerol-3-phosphate 3-phosphatidyltransferase synthesizes phosphatidylglycerophosphate (PGP). Sixth, phosphatidylglycerophosphatase and protein-tyrosine phosphatase dephosphorylates PGP to form phosphatidylglycerol (PG). Last, cardiolipin synthase catalyzes the synthesis of cardiolipin by transferring a phosphatidyl group from a second CDP-diacylglycerol to PG. It requires a divalent metal cation cofactor.

## References
PMID 15057822, PMID 22673903, PMID 15489334, PMID 15632090